Generated by homology with MetaCyc database (JunGeng/Microbiota-D3): inosine-5'-phosphate biosynthesis III
Organism: Veillonella sp. oral taxon 158 str. F0412
4 reactions and 4 genes.

1. inosine monophosphate cyclohydrolase;IMP cyclohydrolase (IMPCYCLOHYDROLASE-RXN), EC 3.5.4.10
   IMP + H2O <-> 5-formamido-1-(5-phospho-D-ribosyl)-imidazole-4-carboxamide  (system)
   Genes: WP_009352002.1

2. N5-carboxyaminoimidazole ribonucleotide mutase (RXN0-743), EC 5.4.99.18
   N5-carboxyaminoimidazole ribonucleotide -> 5-amino-1-(5-phospho-D-ribosyl)imidazole-4-carboxylate  (system)
   Genes: WP_009351999.1
   Evidence: PMID 8117684

3. phosphoribosylaminoimidazole-succinocarboxamide synthase;phosphoribosylamidoimidazole-succinocarboxamide synthetase (SAICARSYN-RXN), EC 6.3.2.6
   ATP + L-aspartate + 5-amino-1-(5-phospho-D-ribosyl)imidazole-4-carboxylate -> ADP + 5'-phosphoribosyl-4-(N-succinocarboxamide)-5-aminoimidazole + H+ + phosphate  (system)
   Genes: WP_009351829.1

4. adenylosuccinate lyase;SAICAR lyase;5'-phosphoribosyl-4-(N-succinocarboxamide)-5-aminoimidazole lyase (AICARSYN-RXN), EC 4.3.2.2
   5'-phosphoribosyl-4-(N-succinocarboxamide)-5-aminoimidazole <-> 5-amino-1-(5-phospho-D-ribosyl)imidazole-4-carboxamide + fumarate  (system)
   Genes: WP_009352351.1